One subsystem of 698951.3 (emmamglass/Gardnerella_Pangenome), a genome-scale metabolic model of Gardnerella vaginalis 75712: 7 reactions and 7 genes.
The model file names no subsystems; reactions are grouped by the subsystem or pathway that their identifiers have in BiGG, VMH, KEGG or MetaCyc, so a group may be only a fragment of its pathway.
Gene identifiers with a prefix, such as ful:C4N20_04100, appear to be sequence matches in KEGG and can belong to other species.

1. Mannose-1-Phosphate Guanylyltransferase, EC 2.7.7.13
   D-Mannose1-phosphate + GTP => GDP-mannose + PPi  (cytosol)
   Genes: ful:C4N20_04100

2. L-Fuculose-1-Phosphate Lactaldehyde-Lyase, EC 4.1.2.17
   L-Fuculose1-phosphate <=> Glycerone-phosphate + L-Lactaldehyde  (cytosol)
   Genes: rpne:NCTC8284_00979

3. D-Fructose 1-phosphate D-glyceraldehyde-3-phosphate-lyase, EC 4.1.2.13
   D-fructose-1-phosphate <=> D-Glyceraldehyde + Glycerone-phosphate  (cytosol)
   Genes: gvg:HMPREF0421_20056

4. L-fucose:NAD+ 1-oxidoreductase, EC 1.1.1.122
   L-Fucose + NAD <=> L-Fucono-1,5-lactone + NADH + H+  (cytosol)
   Genes: gvg:HMPREF0421_20694

5. L-Fuconate hydro-lyase, EC 4.2.1.68
   L-Fuconate => 2-Dehydro-3-deoxy-L-fuconate + H2O  (cytosol)
   Genes: gvg:HMPREF0421_20695

6. D-Mannose 6-phosphate 1,6-phosphomutase, EC 5.4.2.8
   D-Mannose1-phosphate <=> D-mannose-6-phosphate  (cytosol)
   Genes: hea:HL652_03140

7. ATP:D-fructose 6-phosphotransferase, EC 2.7.1.1, 2.7.1.4
   ATP + D-Fructose <=> ADP + H+ + 6-O-phosphonato-beta-D-fructofuranose  (cytosol)
   Genes: gvh:HMPREF9231_0350

Genes: ful:C4N20_04100, rpne:NCTC8284_00979, gvg:HMPREF0421_20694, gvg:HMPREF0421_20056, gvg:HMPREF0421_20695, hea:HL652_03140, gvh:HMPREF9231_0350

Subsystem: Fructose and mannose metabolism